One subsystem of Path2Models BMID000000141039, a genome-scale metabolic model of Agrobacterium sp. (strain H13-3): 5 reactions and 2 genes.
The model assigns no subsystems; reactions are grouped by the KEGG pathway of their KEGG reaction, so a group may be only a fragment of its pathway. Arrows are two-way because the pipeline did not curate directions.

1. Donor:hydrogen-peroxide oxidoreductase, EC 1.11.1.21, 1.11.1.7
   4-hydroxycinnamyl alcohol ⇌ p-hydroxyphenyl lignin  (intracellular)
   Genes: AGROH133_09724
   KEGG R04007

2. Donor:hydrogen-peroxide oxidoreductase, EC 1.11.1.21, 1.11.1.7
   coniferol ⇌ guaiacyl lignin  (intracellular)
   Genes: AGROH133_09724
   KEGG R02596

3. Donor:hydrogen-peroxide oxidoreductase, EC 1.11.1.21, 1.11.1.7
   sinapyl alcohol ⇌ syringal lignin  (intracellular)
   Genes: AGROH133_09724
   KEGG R03919

4. beta-D-Glucosyl-2-coumarinate glucohydrolase, EC 3.2.1.21
   H2O + cis-beta-D-glucosyl-2-hydroxycinnamate ⇌ cis-2-coumarate + D-glucopyranose  (intracellular)
   Genes: AGROH133_13771
   KEGG R04998

5. R04999
   H2O + coumarin ⇌ H(+) + cis-2-coumarate  (intracellular)
   KEGG R04999

Subsystem: Phenylpropanoid biosynthesis